Starch and sucrose metabolism in an organism or community that the file does not name
Subsystem of engineered_iNovo (GLBRC/iNovo), a genome-scale metabolic model of an organism or community that the file does not name. It holds 3 reactions and 10 genes.
The model file names no subsystems; reactions are grouped by the subsystem or pathway that their identifiers have in BiGG, VMH, KEGG or MetaCyc, so a group may be only a fragment of its pathway.

1. maltose to glucose (R00028)
   maltose + water → 2 D-glucose  (periplasm)
   Genes: Saro_2446 or (Saro_1891 and Saro_1892)

2. cellobiose glucohydrolase (R00306)
   cellobiose + water → 2 D-glucose  (periplasm)
   Genes: Saro_0542 or Saro_0789 or Saro_1611 or Saro_1719 or Saro_1729 or Saro_2419

3. UDP-glucuronate 4-epimerase (R01385)
   UDP-glucuronate ⇌ UDP-D-galacturonate  (cytosol)
   Genes: Saro_3151